tetrahydrofolate biosynthesis in an organism or community that the file does not name
Subsystem of bin_023 (David-Lee86/min-com-choc), a genome-scale metabolic model of an organism or community that the file does not name. It holds 3 reactions and 5 genes.

1. 5,6,7,8-Tetrahydrofolate:NADP+ oxidoreductase (DIHYDROFOLATEREDUCT-RXN)
   a 7,8-dihydrofolate + NADPH + H+ -> a tetrahydrofolate + NADP+  (cytosol)
   Genes: bin_023_contig74_3301_3783_+

2. 2-Amino-4-hydroxy-6-hydroxymethyl-7,8-dihydropteridine- (H2PTEROATESYNTH-RXN)
   (7,8-dihydropterin-6-yl)methyl diphosphate + 4-aminobenzoate -> 7,8-dihydropteroate + diphosphate  (cytosol)
   Genes: (bin_023_contig8_10035_10556_+) or (bin_023_contig8_10582_10875_+)

3. 7,8-dihydropteroate:L-glutamate ligase (ADP-forming) (DIHYDROFOLATESYNTH-RXN)
   L-glutamate + 7,8-dihydropteroate + ATP -> H+ + 7,8-dihydrofolate monoglutamate + phosphate + ADP  (cytosol)
   Genes: (bin_023_contig60_22410_22799_-) or (bin_023_contig60_23010_23507_-)

Genes: bin_023_contig74_3301_3783_+, bin_023_contig8_10035_10556_+, bin_023_contig8_10582_10875_+, bin_023_contig60_22410_22799_-, bin_023_contig60_23010_23507_-